De Novo Triacylglycerol Biosynthesis TG(20:3(5Z,8Z,11Z)/22:5(4Z,7Z,10Z,13Z,16Z)/20:3(8Z,11Z,14Z)) (SMP0034935, PW035837)

Organism: Homo sapiens
Category: Metabolic

Description:
A triglyceride (TG, triacylglycerol, TAG, or triacylglyceride) is an ester derived from glycerol and three fatty acids. Triglycerides are the main constituents of body fat in humans and other animals, as well as vegetable fat. They are also present in the blood to enable the bidirectional transference of adipose fat and blood glucose from the liver, and are a major component of human skin oils. (Wikipedia) De novo biosynthesis of triglycerides is also known as the phosphatidic acid pathway, and it is mainly associated with the liver and adipose tissue. All membrane-localized enzymes are coloured dark green in the image. First, dihydroxyacetone phosphate (or glycerone phosphate) from glycolysis is used by the cytosolic enzyme glycerol-3-phosphate dehydrogenase [NAD(+)] to synthesize sn-glycerol 3-phosphate. Second, the mitochondrial outer membrane enzyme glycerol-3-phosphate acyltransferase esterifies an acyl-group to the sn-1 position of sn-glycerol 3-phosphate to form 1-acyl-sn-glycerol 3-phosphate (lysophosphatidic acid or LPA). The next three steps are localized to the endoplasmic reticulum membrane. The enzyme 1-acyl-sn-glycerol-3-phosphate acyltransferase converts LPA into phosphatidic acid (1,2-diacyl-sn-glycerol 3-phosphate) by esterifying an acyl-group to the sn-2 position of the glycerol backbone. Next, magnesium-dependent phosphatidate phosphatase catalyzes the conversion of phosphatidic acid into diacylglycerol. Last, the enzyme diacylglycerol O-acyltransferase synthesizes triacylglycerol from diacylglycerol and a fatty acyl-CoA.

Proteins:
Glycerol-3-phosphate acyltransferase 1, mitochondrial (GPAM, Q9HCL2); Glycerol-3-phosphate dehydrogenase [NAD(+)], cytoplasmic (GPD1, P21695); 1-acyl-sn-glycerol-3-phosphate acyltransferase alpha (AGPAT1, Q99943); Diacylglycerol O-acyltransferase 1 (DGAT1, O75907); Phosphatidate phosphatase LPIN1 (LPIN1, Q14693)

Metabolites:
Coenzyme A; DG(20:3(5Z,8Z,11Z)/22:5(4Z,7Z,10Z,13Z,16Z)/0:0); Dihomo-gamma-Linolenoyl-CoA; Dihydroxyacetone phosphate; Glycerol 3-phosphate; Hydrogen Ion; LPA(20:3(5Z,8Z,11Z)/0:0); Meadoyl-CoA; NAD; NADH; Osbondoyl-CoA; PA(20:3(5Z,8Z,11Z)/22:5(4Z,7Z,10Z,13Z,16Z)); Phosphate; TG(20:3(5Z,8Z,11Z)/22:5(4Z,7Z,10Z,13Z,16Z)/20:3(8Z,11Z,14Z)); Water

Reactions:
1. NADH + Dihydroxyacetone phosphate + Hydrogen Ion => NAD + Glycerol 3-phosphate; catalyst: Glycerol-3-phosphate dehydrogenase [NAD(+)], cytoplasmic (GPD1)
2. Meadoyl-CoA + Glycerol 3-phosphate => Coenzyme A + LPA(20:3(5Z,8Z,11Z)/0:0); catalyst: Glycerol-3-phosphate acyltransferase 1, mitochondrial (GPAM)
3. Osbondoyl-CoA + LPA(20:3(5Z,8Z,11Z)/0:0) => Coenzyme A + PA(20:3(5Z,8Z,11Z)/22:5(4Z,7Z,10Z,13Z,16Z)); catalyst: 1-acyl-sn-glycerol-3-phosphate acyltransferase alpha (AGPAT1)
4. Water + PA(20:3(5Z,8Z,11Z)/22:5(4Z,7Z,10Z,13Z,16Z)) => DG(20:3(5Z,8Z,11Z)/22:5(4Z,7Z,10Z,13Z,16Z)/0:0) + Phosphate; catalyst: Phosphatidate phosphatase LPIN1 (LPIN1)
5. Dihomo-gamma-Linolenoyl-CoA + DG(20:3(5Z,8Z,11Z)/22:5(4Z,7Z,10Z,13Z,16Z)/0:0) => Coenzyme A + TG(20:3(5Z,8Z,11Z)/22:5(4Z,7Z,10Z,13Z,16Z)/20:3(8Z,11Z,14Z)); catalyst: Diacylglycerol O-acyltransferase 1 (DGAT1)

Linked pathways:
Glycolysis via Dihydroxyacetone phosphate

References:
PMID 18238778, PMID 21873652, PMID 16214399, PMID 8944226, PMID 24549054, PMID 7772607, PMID 14702039, PMID 17974005